output_orthofinder_from_IAI1 (PaulineGHG/aucomana): D-galactose degradation I (Leloir pathway)
Organism: an organism or community that the file does not name
4 reactions and 5 genes.

reaction | equation | compartment | EC | gene rule | PMID
galactose-1-epimerase (mutarotase) | β-D-galactopyranose <-> α-D-galactopyranose | cytosol | - | (EC042_0776) or (EC042_4253) | -
galactokinase | α-D-galactopyranose + ATP <-> H+ + α-D-galactose 1-phosphate + ADP | cytosol | - | EC042_0777 | -
phosphoglucomutase | α-D-glucopyranose 1-phosphate <-> D-glucopyranose 6-phosphate | cytosol | - | EC042_0716 | -
putative UDP-glucose 4-epimerase | UDP-α-D-glucose <-> UDP-α-D-galactose | cytosol | - | EC042_0779 | -